alpha-Linolenic acid metabolism in Conexibacter woesei (strain DSM 14684 / JCM 11494 / NBRC 100937 / ID131577)
Subsystem of Path2Models BMID000000141596, a genome-scale metabolic model of Conexibacter woesei (strain DSM 14684 / JCM 11494 / NBRC 100937 / ID131577). It holds 9 reactions and 37 genes.
The model assigns no subsystems; reactions are grouped by the KEGG pathway of their KEGG reaction, so a group may be only a fragment of its pathway. Arrows are two-way because the pipeline did not curate directions.

reaction | equation | compartment | EC | gene rule | PMID
R07899 | CoA + OPC4-3-ketoacyl-CoA <=> acetyl-CoA(4-) + jasmonoyl-CoA | intracellular | 2.3.1.16 | Cwoe_2064 or MetaCyc_GH82_195_MONOMER or MetaCyc_GH82_1516_MONOMER or MetaCyc_GH82_2079_MONOMER or MetaCyc_GH82_2362_MONOMER or MetaCyc_GH82_2374_MONOMER or MetaCyc_GH82_4031_MONOMER or MetaCyc_GH82_4736_MONOMER | -
R07895 | CoA + OPC6-3-ketoacyl-CoA <=> acetyl-CoA(4-) + OPC4-CoA | intracellular | 2.3.1.16 | Cwoe_2064 or MetaCyc_GH82_195_MONOMER or MetaCyc_GH82_1516_MONOMER or MetaCyc_GH82_2079_MONOMER or MetaCyc_GH82_2362_MONOMER or MetaCyc_GH82_2374_MONOMER or MetaCyc_GH82_4031_MONOMER or MetaCyc_GH82_4736_MONOMER | -
R07891 | CoA + OPC8-3-ketoacyl-CoA <=> acetyl-CoA(4-) + OPC6-CoA | intracellular | 2.3.1.16 | Cwoe_2064 or MetaCyc_GH82_195_MONOMER or MetaCyc_GH82_1516_MONOMER or MetaCyc_GH82_2079_MONOMER or MetaCyc_GH82_2362_MONOMER or MetaCyc_GH82_2374_MONOMER or MetaCyc_GH82_4031_MONOMER or MetaCyc_GH82_4736_MONOMER | -
R07897 | H2O + OPC4-trans-2-enoyl-CoA <=> OPC4-3-hydroxyacyl-CoA | intracellular | 4.2.1.17, 4.2.1.74 | MetaCyc_GH82_500_MONOMER or MetaCyc_GH82_965_MONOMER or MetaCyc_GH82_1587_MONOMER or MetaCyc_GH82_1604_MONOMER or MetaCyc_GH82_1675_MONOMER or MetaCyc_GH82_1924_MONOMER or MetaCyc_GH82_2061_MONOMER or MetaCyc_GH82_2173_MONOMER or MetaCyc_GH82_2177_MONOMER or MetaCyc_GH82_2202_MONOMER or MetaCyc_GH82_2203_MONOMER or MetaCyc_GH82_2348_MONOMER or MetaCyc_GH82_2352_MONOMER or MetaCyc_GH82_2364_MONOMER or MetaCyc_GH82_2367_MONOMER or MetaCyc_GH82_2711_MONOMER or MetaCyc_GH82_2721_MONOMER or MetaCyc_GH82_3864_MONOMER or MetaCyc_GH82_4098_MONOMER or MetaCyc_GH82_4763_MONOMER or MetaCyc_GH82_4979_MONOMER or MetaCyc_GH82_2170_MONOMER or MetaCyc_GH82_4042_MONOMER or MetaCyc_GH82_5906_MONOMER | -
R07898 | H(+) + NADH(2-) + OPC4-3-ketoacyl-CoA <=> OPC4-3-hydroxyacyl-CoA + NAD(+) | intracellular | 1.1.1.211, 1.1.1.35 | MetaCyc_GH82_1517_MONOMER or MetaCyc_GH82_1782_MONOMER or MetaCyc_GH82_4168_MONOMER or MetaCyc_GH82_1674_MONOMER or MetaCyc_GH82_2347_MONOMER | -
R07894 | H(+) + NADH(2-) + OPC6-3-ketoacyl-CoA <=> OPC6-3-hydroxyacyl-CoA + NAD(+) | intracellular | 1.1.1.211, 1.1.1.35 | MetaCyc_GH82_1517_MONOMER or MetaCyc_GH82_1782_MONOMER or MetaCyc_GH82_4168_MONOMER or MetaCyc_GH82_1674_MONOMER or MetaCyc_GH82_2347_MONOMER | -
R07893 | H2O + OPC6-trans-2-enoyl-CoA <=> OPC6-3-hydroxyacyl-CoA | intracellular | 4.2.1.17, 4.2.1.74 | MetaCyc_GH82_500_MONOMER or MetaCyc_GH82_965_MONOMER or MetaCyc_GH82_1587_MONOMER or MetaCyc_GH82_1604_MONOMER or MetaCyc_GH82_1675_MONOMER or MetaCyc_GH82_1924_MONOMER or MetaCyc_GH82_2061_MONOMER or MetaCyc_GH82_2173_MONOMER or MetaCyc_GH82_2177_MONOMER or MetaCyc_GH82_2202_MONOMER or MetaCyc_GH82_2203_MONOMER or MetaCyc_GH82_2348_MONOMER or MetaCyc_GH82_2352_MONOMER or MetaCyc_GH82_2364_MONOMER or MetaCyc_GH82_2367_MONOMER or MetaCyc_GH82_2711_MONOMER or MetaCyc_GH82_2721_MONOMER or MetaCyc_GH82_3864_MONOMER or MetaCyc_GH82_4098_MONOMER or MetaCyc_GH82_4763_MONOMER or MetaCyc_GH82_4979_MONOMER or MetaCyc_GH82_2170_MONOMER or MetaCyc_GH82_4042_MONOMER or MetaCyc_GH82_5906_MONOMER | -
R07890 | H(+) + NADH(2-) + OPC8-3-ketoacyl-CoA <=> OPC8-3-hydroxyacyl-CoA + NAD(+) | intracellular | 1.1.1.211, 1.1.1.35 | MetaCyc_GH82_1517_MONOMER or MetaCyc_GH82_1782_MONOMER or MetaCyc_GH82_4168_MONOMER or MetaCyc_GH82_1674_MONOMER or MetaCyc_GH82_2347_MONOMER | -
R07889 | H2O + OPC8-trans-2-enoyl-CoA <=> OPC8-3-hydroxyacyl-CoA | intracellular | 4.2.1.17, 4.2.1.74 | MetaCyc_GH82_500_MONOMER or MetaCyc_GH82_965_MONOMER or MetaCyc_GH82_1587_MONOMER or MetaCyc_GH82_1604_MONOMER or MetaCyc_GH82_1675_MONOMER or MetaCyc_GH82_1924_MONOMER or MetaCyc_GH82_2061_MONOMER or MetaCyc_GH82_2173_MONOMER or MetaCyc_GH82_2177_MONOMER or MetaCyc_GH82_2202_MONOMER or MetaCyc_GH82_2203_MONOMER or MetaCyc_GH82_2348_MONOMER or MetaCyc_GH82_2352_MONOMER or MetaCyc_GH82_2364_MONOMER or MetaCyc_GH82_2367_MONOMER or MetaCyc_GH82_2711_MONOMER or MetaCyc_GH82_2721_MONOMER or MetaCyc_GH82_3864_MONOMER or MetaCyc_GH82_4098_MONOMER or MetaCyc_GH82_4763_MONOMER or MetaCyc_GH82_4979_MONOMER or MetaCyc_GH82_2170_MONOMER or MetaCyc_GH82_4042_MONOMER or MetaCyc_GH82_5906_MONOMER | -